Dipeptidases in Saccharomyces cerevisiae S288C
Subsystem of tarmod3 (hongzhonglu/AlphaGEM), a genome-scale metabolic model of Saccharomyces cerevisiae S288C. It holds 12 reactions and 3 genes.

1. Methionine aminopeptidase 2 (MAP 2) (MetAP 2) (EC 3.4.11.18) (Peptidase M)
   H2O + Met-Ala <=> L-methionine + L-alanine  (vacuole)
   Genes: O60085 or O59730
   Note: added after new annotation (PR #142)

2. Vacuolar aminopeptidase 1 (EC 3.4.11.22) (Aminopeptidase yscI) (Leucine aminopeptidase IV) (LAPIV) (Lysosomal aminopeptidase III) (Polypeptidase) (Vacuolar aminopeptidase I)
   H2O + Ala-Gly <=> L-alanine + L-glycine  (vacuole)
   Genes: O36014
   Note: added after new annotation (PR #142)

3. Vacuolar aminopeptidase 1 (EC 3.4.11.22) (Aminopeptidase yscI) (Leucine aminopeptidase IV) (LAPIV) (Lysosomal aminopeptidase III) (Polypeptidase) (Vacuolar aminopeptidase I)
   H2O + Ala-Leu <=> L-leucine + L-alanine  (vacuole)
   Genes: O36014
   Note: added after new annotation (PR #142)

4. dipeptidase, EC 3.4.13.18
   H2O + Gly-Met => L-methionine + L-glycine  (vacuole)
   MetaNetX MNXR123343
   Note: added after the Biolog update (PR #149); rhea:37323;Gly-Met_N Source

5. dipeptidase, EC 3.4.13.18
   H2O + Ala-Asp => L-aspartate + L-alanine  (vacuole)
   MetaNetX MNXR123344
   Note: added after the Biolog update (PR #149); rhea:37267;Ala-Asp_N Source

6. L-alanyl-gamma-L-glutamate peptidase, EC 3.4.13.18
   H2O + Ala-Glu => L-glutamate + L-alanine  (vacuole)
   MetaNetX MNXR101011
   Note: added after the Biolog update (PR #149); rhea:29335;Ala-Glu_N Source

7. cytosol nonspecific dipeptidase, EC 3.4.13.18
   H2O + Ala-Gln => L-glutamine + L-alanine  (vacuole)
   MetaNetX MNXR123345
   Note: added after the Biolog update (PR #149); rhea:37275;Ala-Gln_N Source

8. Cytosol non-specific dipeptidase, EC 3.4.13.18
   H2O + Ala-His => L-histidine + L-alanine  (vacuole)
   MetaNetX MNXR123347
   Note: added after the Biolog update (PR #149); rhea:37283;Ala-His_N Source

9. Cytosol non-specific dipeptidase, EC 3.4.13.18
   H2O + Ala-Thr => L-alanine + L-threonine  (vacuole)
   MetaNetX MNXR123349
   Note: added after the Biolog update (PR #149); rhea:37299;Ala-Thr_N Source

10. Cytosol non-specific dipeptidase, EC 3.4.13.18
   H2O + Gly-Asn => L-asparagine + L-glycine  (vacuole)
   MetaNetX MNXR123350
   Note: added after the Biolog update (PR #149); rhea:37307;Gly-Asn_N Source

11. Cytosol non-specific dipeptidase, EC 3.4.13.18
   H2O + Gly-Gln => L-glutamine + L-glycine  (vacuole)
   MetaNetX MNXR123351
   Note: added after the Biolog update (PR #149); rhea:37315;Gly-Gln_N Source

12. cytosol nonspecific dipeptidase, EC 3.4.13.18
   H2O + Gly-Glu => L-glutamate + L-glycine  (vacuole)
   MetaNetX MNXR123352
   Note: added after the Biolog update (PR #149); rhea:36463;Gly-Glu_N Source